AGORA2 Campylobacter coli BIGS0003: Unassigned
Organism: Campylobacter coli BIGS0003
4 reactions and 4 genes.

1. Propanoate:CoA ligase (AMP-forming) irreversible
   ATP + H+ + Propionate => Propinol adenylate + Diphosphate  (cytosol)
   Genes: WP_038855769.1 or IC04_RS0107975 or IC04_RS0102120

2. Propinol Adenylate:Coa Ligase (AMP-Forming) Ec:6.2.1.17 Ec:6.2.1.1
   Propinol adenylate + CoA <=> AMP + H+ + Propanoyl-CoA  (cytosol)
   Genes: IC04_RS0102120 or IC04_RS0107975 or WP_038855769.1

3. Isocitrate:NADP+ Oxidoreductase (Decarboxylating) Ec:1.1.1.42
   Isocitrate + NADP+ <=> oxalatosuccinate(3-) + H+ + NADPH  (cytosol)
   Genes: IC04_RS0107395

4. Oxalosuccinate:NADP+ Oxidoreductase (Decarboxylating) Ec:1.1.1.42
   oxalatosuccinate(3-) + H+ => 2-Oxoglutarate + CO2  (cytosol)
   Genes: IC04_RS0107395

Genes: IC04_RS0107395, IC04_RS0102120, IC04_RS0107975, WP_038855769.1